type I lipoteichoic acid biosynthesis (S. aureus) in Megasphaera elsdenii
Subsystem of Generated by homology with MetaCyc database (JunGeng/Microbiota-D3), a genome-scale metabolic model of Megasphaera elsdenii. It holds 6 reactions and 7 genes.

- alpha-D-glucopyranose 1-phosphate + H+ + UTP <=> UDP-alpha-D-glucose + diphosphate in the system. UTP-glucose-1-phosphate uridylyltransferase;UTP--glucose-1-phosphate uridylyltransferase;UDP-glucose pyrophosphorylase;UTPmdashglucose-1-phosphate uridylyltransferase;UTP:glucose-1-phosphate uridylyltransferase;UDP-galactose/glucose pyrophosphorylase;UDP-D-glucose pyrophosphorylase (EC 2.7.7.64, 2.7.7.9), encoded by WP_054336450.1 or WP_054336953.1. PMID 16829585.
- UDP-alpha-D-glucose + Glcbeta1->3acyl2Gro => H+ + UDP + Diglucosyl-diacylglycerol in the system. diglucosyl diacylglycerol synthase (1,6-linking) (EC 2.4.1.315), encoded by WP_014016737.1.
- UDP-alpha-D-glucose + 1,2-Diacyl-sn-glycerol => Glcbeta1->3acyl2Gro + H+ + UDP in the system. monoglucosyldiacylglycerol synthase;diacylglycerol beta-glucosyltransferase (EC 2.4.1.336), encoded by WP_014016737.1.
- ATP + 1,2-Diacyl-sn-glycerol => ADP + 1-acyl-2-hexadecenoyl-sn-glycero-3-phosphate + H+ in the system. diacylglycerol kinase (EC 2.7.1.107), encoded by WP_080596480.1.
- CTP + 1-acyl-2-hexadecenoyl-sn-glycero-3-phosphate + H+ => CDP-DAG + diphosphate in the system. phosphatidate cytidylyltransferase;CTP:phosphatidate cytidyltransferase;CDP-diacylglycerol synthase (EC 2.7.7.41), encoded by WP_014016746.1.
- di-trans,octa-cis-undecaprenyl phosphate + UDP-N-acetyl-alpha-D-glucosamine => N-acetyl-alpha-D-glucosaminyl-phospho-ditrans,octacis-undecaprenol + UDP in the system. undecaprenyl phosphate-N-acetyl-alpha-D-glucosamine transferase, encoded by WP_022497869.1 or WP_054336865.1.

Genes: WP_054336450.1, WP_054336953.1, WP_014016737.1, WP_080596480.1, WP_014016746.1, WP_022497869.1, WP_054336865.1